One subsystem of Hyphomicrobium-nitrativorans (paromita98/RECONSTRUCTION-OF-GENOME-SCALE-METABOLIC-MODEL), a genome-scale metabolic model of Hyphomicrobium nitrativorans: 43 reactions and 9 genes.

reaction | equation | compartment | EC | gene rule | PMID
2-phospho-D-glycerate hydro-lyase (phosphoenolpyruvate-forming) | 2-Phospho-D-glycerate <=> H2O + Phosphoenolpyruvate | cytosol | 4.2.1.11 | NC_022997_1_2272769_2274040 | -
ATP:pyruvate 2-O-phosphotransferase | H+ + ADP + Phosphoenolpyruvate => Pyruvate + ATP | cytosol | 2.7.1.40 | NC_022997_1_3189055_3190452 | -
ATP:pyruvate,water phosphotransferase | Pyruvate + H2O + ATP => 3 H+ + Phosphate + AMP + Phosphoenolpyruvate | cytosol | 2.7.9.2 | - | -
GTP:pyruvate 2-O-phosphotransferase | H+ + Phosphoenolpyruvate + GDP => Pyruvate + GTP | cytosol | 2.7.1.40 | NC_022997_1_3189055_3190452 | -
CTP:pyruvate 2-O-phosphotransferase | H+ + Phosphoenolpyruvate + CDP => Pyruvate + CTP | cytosol | 2.7.1.40 | NC_022997_1_3189055_3190452 | -
CTP:D-fructose-6-phosphate 1-phosphotransferase | CTP + D-fructose-6-phosphate => H+ + CDP + D-fructose-1,6-bisphosphate | cytosol | 2.7.1.11 | - | -
D-Fructose-1,6-bisphosphate 1-phosphohydrolase | H2O + D-fructose-1,6-bisphosphate => Phosphate + D-fructose-6-phosphate | cytosol | 3.1.3.11 | NC_022997_1_1244213_1243200 or NC_022997_1_1837042_1837896 | -
ATP:D-fructose-6-phosphate 1-phosphotransferase | ATP + D-fructose-6-phosphate => H+ + ADP + D-fructose-1,6-bisphosphate | cytosol | 2.7.1.11 | - | -
D-fructose-1,6-bisphosphate D-glyceraldehyde-3-phosphate-lyase (glycerone-phosphate-forming) | D-fructose-1,6-bisphosphate <=> Glycerone-phosphate + Glyceraldehyde3-phosphate | cytosol | 4.1.2.13, 4.1.2.7 | NC_022997_1_1747391_1746390 | -
D-glyceraldehyde-3-phosphate aldose-ketose-isomerase | Glyceraldehyde3-phosphate <=> Glycerone-phosphate | cytosol | 5.3.1.1 | NC_022997_1_1734647_1733922 | -
Sedoheptulose 1,7-bisphosphate D-glyceraldehyde-3-phosphate-lyase | Sedoheptulose 1,7-bisphosphate <=> Glycerone-phosphate + D-Erythrose4-phosphate | cytosol | 4.1.2.13, 4.1.2.7 | NC_022997_1_1747391_1746390 | -
D-Fructose 1-phosphate D-glyceraldehyde-3-phosphate-lyase | D-fructose-1-phosphate <=> Glycerone-phosphate + D-Glyceraldehyde | cytosol | 4.1.2.13, 4.1.2.7 | NC_022997_1_1747391_1746390 | -
beta-D-fructose-1,6-bisphosphate D-glyceraldehyde-3-phosphate-lyase (glycerone-phosphate-forming) | 1,6-di-O-phosphonato-beta-D-fructofuranose <=> Glycerone-phosphate + Glyceraldehyde3-phosphate | cytosol | 4.1.2.13, 4.1.2.7 | NC_022997_1_1747391_1746390 | -
D-Glyceraldehyde-3-phosphate:NAD+ oxidoreductase(phosphorylating) | Phosphate + NAD + Glyceraldehyde3-phosphate <=> H+ + NADH + 1,3-Bisphospho-D-glycerate | cytosol | 1.2.1.12 | NC_022997_1_1750877_1751878 | -
ATP:3-phospho-D-glycerate 1-phosphotransferase | ATP + 3-Phosphoglycerate <=> ADP + 1,3-Bisphospho-D-glycerate | cytosol | 2.7.2.3 | NC_022997_1_2318606_2317434 | -
UTP:D-fructose-6-phosphate 1-phosphotransferase | UTP + D-fructose-6-phosphate => H+ + UDP + D-fructose-1,6-bisphosphate | cytosol | 2.7.1.11 | - | -
ITP:D-fructose-6-phosphate 1-phosphotransferase | ITP + D-fructose-6-phosphate => H+ + IDP + D-fructose-1,6-bisphosphate | cytosol | 2.7.1.11 | - | -
ITP:pyruvate 2-O-phosphotransferase | H+ + Phosphoenolpyruvate + IDP => Pyruvate + ITP | cytosol | 2.7.1.40 | NC_022997_1_3189055_3190452 | -
ITP:Sedoheptulose 7-phosphate 1-phosphotransferase | ITP + Sedoheptulose7-phosphate => H+ + IDP + Sedoheptulose 1,7-bisphosphate | cytosol | 2.7.1.11 | - | -
ITP:D-Tagatose 6-phosphate 1-phosphotransferase | ITP + D-Tagatose 6-phosphate => H+ + IDP + D-Tagatose 1,6-biphosphate | cytosol | 2.7.1.11 | - | -
ITP:D-fructose-6-phosphate 1-phosphotransferase | ITP + 6-O-phosphonato-beta-D-fructofuranose => H+ + IDP + 1,6-di-O-phosphonato-beta-D-fructofuranose | cytosol | 2.7.1.11 | - | -
beta-D-Fructose 1,6-bisphosphate 1-phosphohydrolase | H2O + 1,6-di-O-phosphonato-beta-D-fructofuranose => Phosphate + 6-O-phosphonato-beta-D-fructofuranose | cytosol | 3.1.3.11 | NC_022997_1_1244213_1243200 or NC_022997_1_1837042_1837896 | -
CTP:D-fructose-6-phosphate 1-phosphotransferase | CTP + 6-O-phosphonato-beta-D-fructofuranose => H+ + CDP + 1,6-di-O-phosphonato-beta-D-fructofuranose | cytosol | 2.7.1.11 | - | -
Fructose-bisphosphatase | H2O + 1,6-di-O-phosphonato-beta-D-fructofuranose => Phosphate + D-fructose-6-phosphate | cytosol | 3.1.3.11 | NC_022997_1_1244213_1243200 or NC_022997_1_1837042_1837896 | -
D-glucose-6-phosphate aldose-ketose-isomerase | D-glucose-6-phosphate <=> D-fructose-6-phosphate | cytosol | 5.3.1.9 | - | -
beta-D-Glucose 6-phosphate ketol-isomerase | beta-D-Glucose 6-phosphate <=> D-fructose-6-phosphate | cytosol | 5.3.1.9 | - | -
UTP:D-fructose-6-phosphate 1-phosphotransferase | UTP + 6-O-phosphonato-beta-D-fructofuranose => H+ + UDP + 1,6-di-O-phosphonato-beta-D-fructofuranose | cytosol | 2.7.1.11 | - | -
alpha-D-Glucose 6-phosphate ketol-isomerase | 6-O-phosphonato-alpha-D-glucopyranose <=> 6-O-phosphonato-beta-D-fructofuranose | cytosol | 5.3.1.9 | - | -
ATP:D-fructose-6-phosphate 1-phosphotransferase | ATP + 6-O-phosphonato-beta-D-fructofuranose => H+ + ADP + 1,6-di-O-phosphonato-beta-D-fructofuranose | cytosol | 2.7.1.11 | - | -
CTP:Sedoheptulose 7-phosphate 1-phosphotransferase | CTP + Sedoheptulose7-phosphate => H+ + CDP + Sedoheptulose 1,7-bisphosphate | cytosol | 2.7.1.11 | - | -
CTP:D-Tagatose 6-phosphate 1-phosphotransferase | CTP + D-Tagatose 6-phosphate => H+ + CDP + D-Tagatose 1,6-biphosphate | cytosol | 2.7.1.11 | - | -
UTP:pyruvate 2-O-phosphotransferase | H+ + UDP + Phosphoenolpyruvate => Pyruvate + UTP | cytosol | 2.7.1.40 | NC_022997_1_3189055_3190452 | -
UTP:Sedoheptulose 7-phosphate 1-phosphotransferase | UTP + Sedoheptulose7-phosphate => H+ + UDP + Sedoheptulose 1,7-bisphosphate | cytosol | 2.7.1.11 | - | -
UTP:D-Tagatose 6-phosphate 1-phosphotransferase | UTP + D-Tagatose 6-phosphate => H+ + UDP + D-Tagatose 1,6-biphosphate | cytosol | 2.7.1.11 | - | -
dATP:pyruvate 2-O-phosphotransferase | H+ + Phosphoenolpyruvate + dADP => Pyruvate + dATP | cytosol | 2.7.1.40 | NC_022997_1_3189055_3190452 | -
dGTP:pyruvate 2-O-phosphotransferase | H+ + Phosphoenolpyruvate + dGDP => Pyruvate + dGTP | cytosol | 2.7.1.40 | NC_022997_1_3189055_3190452 | -
NTP:pyruvate O2-phosphotransferase | H+ + Phosphoenolpyruvate + NDP => Pyruvate + NTP | cytosol | 2.7.1.40 | NC_022997_1_3189055_3190452 | -
2,3-bisphospho-D-glycerate 2-phosphohydrolase | H2O + DPG => 2 H+ + Phosphate + 3-Phosphoglycerate | cytosol | 5.4.2.11, 3.1.3.13 | NC_022997_1_428692_428093 | -
2-Phospho-D-glycerate 2,3-phosphomutase | 2-Phospho-D-glycerate <=> 3-Phosphoglycerate | cytosol | 5.4.2.11, 3.1.3.13 | NC_022997_1_428692_428093 | -
ATP:Sedoheptulose 7-phosphate 1-phosphotransferase | ATP + Sedoheptulose7-phosphate => H+ + ADP + Sedoheptulose 1,7-bisphosphate | cytosol | 2.7.1.11 | - | -
alpha-D-Glucose 6-phosphate ketol-isomerase | D-glucose-6-phosphate <=> beta-D-Glucose 6-phosphate | cytosol | 5.3.1.9 | - | -
ATP:D-tagatose-6-phosphate 1-phosphotransferase | ATP + D-Tagatose 6-phosphate => H+ + ADP + D-Tagatose 1,6-biphosphate | cytosol | 2.7.1.11 | - | -
3-Phospho-D-erythronate hydro-lyase | 3-Phospho-D-erythronate <=> H2O + Phosphoenol-4-deoxy-3-tetrulosonate | cytosol | 4.2.1.11 | NC_022997_1_2272769_2274040 | -

Subsystem: glycolysis I (from glucose 6-phosphate)